One subsystem of KBase model GCF_001484935.1, a genome-scale metabolic model of Acinetobacter johnsonii XBB1: 18 reactions and 14 genes.
The model file names no subsystems; reactions are grouped by the subsystem or pathway that their identifiers have in BiGG, VMH, KEGG or MetaCyc, so a group may be only a fragment of its pathway.

1. (S)-3-Hydroxyhexadecanoyl-CoA:NAD+ oxidoreductase, EC 1.1.1.211, 1.1.1.35
   NAD + (S)-3-Hydroxyhexadecanoyl-CoA <=> NADH + H+ + 3-Oxopalmitoyl-CoA  (cytosol)
   Genes: RZ95_RS03220 and RZ95_RS15405 and RZ95_RS06155

2. myristoyl-CoA:acetylCoA C-myristoyltransferase, EC 2.3.1.155, 2.3.1.16
   Acetyl-CoA + Myristoyl-CoA <=> CoA + 3-Oxopalmitoyl-CoA  (cytosol)
   Genes: RZ95_RS08955 and RZ95_RS07745 and RZ95_RS03225 and RZ95_RS15410 and RZ95_RS18220 and RZ95_RS03270

3. Hexanoyl-CoA:acetyl-CoA C-acyltransferase, EC 2.3.1.16
   Acetyl-CoA + Hexanoyl-CoA <=> CoA + 3-Oxooctanoyl-CoA  (cytosol)
   Genes: RZ95_RS08955 and RZ95_RS07745 and RZ95_RS03225 and RZ95_RS15410 and RZ95_RS18220 and RZ95_RS03270

4. (S)-Hydroxyoctanoyl-CoA:NAD+ oxidoreductase, EC 1.1.1.211, 1.1.1.35
   NAD + (S)-Hydroxyoctanoyl-CoA <=> NADH + H+ + 3-Oxooctanoyl-CoA  (cytosol)
   Genes: RZ95_RS03220 and RZ95_RS15405 and RZ95_RS06155

5. (S)-Hydroxydecanoyl-CoA hydro-lyase, EC 4.2.1.17, 4.2.1.74
   (S)-Hydroxydecanoyl-CoA <=> H2O + (2E)-Decenoyl-CoA  (cytosol)
   Genes: RZ95_RS10805 and RZ95_RS13995 and RZ95_RS11925 and RZ95_RS15405

6. (S)-3-Hydroxydodecanoyl-CoA hydro-lyase, EC 4.2.1.17, 4.2.1.74
   (S)-3-Hydroxydodecanoyl-CoA <=> H2O + (2E)-Dodecenoyl-CoA  (cytosol)
   Genes: RZ95_RS13995 and RZ95_RS10805 and RZ95_RS11925 and RZ95_RS15405

7. (S)-3-Hydroxytetradecanoyl-CoA:NAD+ oxidoreductase, EC 1.1.1.211, 1.1.1.35
   NAD + (S)-3-Hydroxytetradecanoyl-CoA <=> NADH + H+ + 3-Oxotetradecanoyl-CoA  (cytosol)
   Genes: RZ95_RS03220 and RZ95_RS15405 and RZ95_RS06155

8. Lauroyl-CoA:acetyl-CoA C-acyltransferase, EC 2.3.1.16
   Acetyl-CoA + Lauroyl-CoA <=> CoA + 3-Oxotetradecanoyl-CoA  (cytosol)
   Genes: RZ95_RS08955 and RZ95_RS07745 and RZ95_RS03225 and RZ95_RS15410 and RZ95_RS18220 and RZ95_RS03270

9. (S)-3-Hydroxyhexadecanoyl-CoA hydro-lyase, EC 4.2.1.17, 4.2.1.74
   (S)-3-Hydroxyhexadecanoyl-CoA <=> H2O + (2E)-Hexadecenoyl-CoA  (cytosol)
   Genes: RZ95_RS13995 and RZ95_RS10805 and RZ95_RS11925 and RZ95_RS15405

10. (S)-Hydroxydecanoyl-CoA:NAD+ oxidoreductase, EC 1.1.1.211, 1.1.1.35
   NAD + (S)-Hydroxydecanoyl-CoA <=> NADH + H+ + 3-Oxodecanoyl-CoA  (cytosol)
   Genes: RZ95_RS03220 and RZ95_RS15405 and RZ95_RS06155

11. Octanoyl-CoA:acetyl-CoA C-acyltransferase, EC 2.3.1.16
   Acetyl-CoA + Octanoyl-CoA <=> CoA + 3-Oxodecanoyl-CoA  (cytosol)
   Genes: RZ95_RS08955 and RZ95_RS07745 and RZ95_RS03225 and RZ95_RS15410 and RZ95_RS18220 and RZ95_RS03270

12. (S)-Hydroxyoctanoyl-CoA hydro-lyase, EC 4.2.1.17, 4.2.1.74
   (S)-Hydroxyoctanoyl-CoA <=> H2O + (2E)-Octenoyl-CoA  (cytosol)
   Genes: RZ95_RS15405 and RZ95_RS13995 and RZ95_RS11925 and RZ95_RS10805

13. Decanoyl-CoA:acetyl-CoA C-acyltransferase, EC 2.3.1.16
   Acetyl-CoA + Decanoyl-CoA <=> CoA + 3-Oxododecanoyl-CoA  (cytosol)
   Genes: RZ95_RS08955 and RZ95_RS07745 and RZ95_RS03225 and RZ95_RS15410 and RZ95_RS18220 and RZ95_RS03270

14. (S)-3-Hydroxydodecanoyl-CoA:NAD+ oxidoreductase, EC 1.1.1.211, 1.1.1.35
   NAD + (S)-3-Hydroxydodecanoyl-CoA <=> NADH + H+ + 3-Oxododecanoyl-CoA  (cytosol)
   Genes: RZ95_RS03220 and RZ95_RS15405 and RZ95_RS06155

15. (S)-Hydroxyhexanoyl-CoA:NAD+ oxidoreductase, EC 1.1.1.211, 1.1.1.35
   NAD + (S)-Hydroxyhexanoyl-CoA <=> NADH + H+ + 3-Oxohexanoyl-CoA  (cytosol)
   Genes: RZ95_RS03220 and RZ95_RS15405 and RZ95_RS06155

16. butanoyl-CoA:acetyl-CoA C-butanoyltransferase, EC 2.3.1.16, 2.3.1.9
   Acetyl-CoA + Butyryl-CoA <=> CoA + 3-Oxohexanoyl-CoA  (cytosol)
   Genes: (RZ95_RS08955 and RZ95_RS07745 and RZ95_RS03225 and RZ95_RS15410 and RZ95_RS18220 and RZ95_RS03270) or (RZ95_RS12735 and RZ95_RS08955 and RZ95_RS07745 and RZ95_RS08900 and RZ95_RS03225 and RZ95_RS15410 and RZ95_RS18220 and RZ95_RS03270)

17. (S)-3-Hydroxytetradecanoyl-CoA hydro-lyase, EC 4.2.1.17, 4.2.1.74
   (S)-3-Hydroxytetradecanoyl-CoA <=> H2O + (2E)-Tetradecenoyl-CoA  (cytosol)
   Genes: RZ95_RS15405 and RZ95_RS13995 and RZ95_RS11925 and RZ95_RS10805

18. (S)-Hydroxyhexanoyl-CoA hydro-lyase, EC 4.2.1.-, 4.2.1.17, 4.2.1.74
   (S)-Hydroxyhexanoyl-CoA => H2O + (2E)-Hexenoyl-CoA  (cytosol)

Genes: RZ95_RS03220, RZ95_RS15405, RZ95_RS06155, RZ95_RS08955, RZ95_RS07745, RZ95_RS03225, RZ95_RS15410, RZ95_RS18220, RZ95_RS03270, RZ95_RS10805, RZ95_RS13995, RZ95_RS11925, RZ95_RS12735, RZ95_RS08900

Subsystem: Fatty acid elongation